Chloroalkane and chloroalkene degradation in Rhizobium etli (strain CFN 42 / ATCC 51251)
Subsystem of Path2Models BMID000000141631, a genome-scale metabolic model of Rhizobium etli (strain CFN 42 / ATCC 51251). It holds 12 reactions and 46 genes.
The model assigns no subsystems; reactions are grouped by the KEGG pathway of their KEGG reaction, so a group may be only a fragment of its pathway. Arrows are two-way because the pipeline did not curate directions.

reaction | equation | compartment | EC | gene rule | PMID
reduced ferredoxin:acetylene oxidoreductase (ATP-hydrolysing) | 2 H(+) + reduced ferredoxin + H2O + ATP + acetylene ⇌ oxidized ferredoxin + ADP + phosphate + ethene | intracellular | 1.18.6.1 | RHE_PD00200 or RHE_PD00201 or RHE_PD00202 or RHE_PD00223 or RHE_PD00260 or RHE_PD00306 or RHE_PD00307 or RHE_PD00308 | -
R05237 | H2O + trans-3-Chloroallyl aldehyde ⇌ 2 H(+) + 3-chloroacrylate | intracellular | 1.2.1.3 | RHE_CH03161 or RHE_CH03723 or RHE_CH04055 or RHE_PC00026 or RHE_PF00196 or RHE_PF00338 or RHE_PF00359 | -
R05238 | H2O + cis-3-Chloroallyl aldehyde ⇌ 2 H(+) + cis-3-Chloroacrylic acid | intracellular | 1.2.1.3 | RHE_CH03161 or RHE_CH03723 or RHE_CH04055 or RHE_PC00026 or RHE_PF00196 or RHE_PF00338 or RHE_PF00359 | -
R09157 | 2 H2O + trichloroacetate ⇌ 4 H(+) + oxalate(2-) + 3 Cl(-) | intracellular | 3.8.1.- | RHE_PE00074 | -
Chloroacetic acid halidohydrolase | H(+) + glycolate + Cl(-) ⇌ chloroacetate + H2O | intracellular | 3.8.1.10, 3.8.1.2, 3.8.1.3, 3.8.1.9 | RHE_PF00268 or RHE_CH00996 or RHE_PF00342 or MetaCyc_GJJ0_4494_MONOMER | -
Chloroacetaldehyde:NAD+ oxidoreductase | 2 H(+) + NADH(2-) + chloroacetate ⇌ chloroacetaldehyde + H2O + NAD(+) | intracellular | 1.2.1.-, 1.2.1.3 | RHE_CH03161 or RHE_CH03723 or RHE_CH04055 or RHE_PC00026 or RHE_PF00196 or RHE_PF00338 or RHE_PF00359 | -
R05351 | H(+) + NADH(2-) + acetyl-CoA(4-) ⇌ CoA + oxirane + NAD(+) | intracellular | 1.1.1.- | RHE_CH00489 or RHE_CH02735 or RHE_CH02788 or RHE_CH03115 or RHE_CH03642 or RHE_PB00074 or RHE_PE00226 or RHE_PE00404 | -
trans-3-Chloro-2-propene-1-ol:NAD+ oxidoreductase | H(+) + NADH(2-) + trans-3-Chloroallyl aldehyde ⇌ 3-chloroprop-2-en-1-ol + NAD(+) | intracellular | 1.1.1.1 | RHE_CH00460 or RHE_CH01189 or RHE_CH02227 or RHE_CH02474 or RHE_CH02884 or RHE_PB00029 or RHE_PC00105 or RHE_PC00106 or RHE_PD00107 or RHE_PF00203 or RHE_PF00365 or RHE_PF00402 | -
cis-3-chloro-2-propene-1-ol:NAD+ oxidoreductase | H(+) + NADH(2-) + cis-3-Chloroallyl aldehyde ⇌ cis-3-chloroprop-2-en-1-ol + NAD(+) | intracellular | 1.1.1.1 | RHE_CH00460 or RHE_CH01189 or RHE_CH02227 or RHE_CH02474 or RHE_CH02884 or RHE_PB00029 or RHE_PC00105 or RHE_PC00106 or RHE_PD00107 or RHE_PF00203 or RHE_PF00365 or RHE_PF00402 | -
Formaldehyde:NAD+ oxidoreductase | H2O + formaldehyde + NAD(+) ⇌ 2 H(+) + NADH(2-) + formate | intracellular | 1.2.1.22, 1.2.1.24, 1.2.1.3, 1.2.1.32, 1.2.1.46, 1.5.1.12 | RHE_PC00119 or MetaCyc_GJJ0_5702_MONOMER | -
toluene dioxygenase | 5 H(+) + 2 formate + 3 Cl(-) + NAD(+) ⇌ H(+) + NADH(2-) + trichloroethene + 2 H2O + dioxygen | intracellular | 1.14.12.11 | RHE_CH01347 or RHE_CH02643 or RHE_PE00444 or RHE_PF00389 | -
toluene dioxygenase | 4 H(+) + 3 Cl(-) + glyoxylate + NAD(+) ⇌ H(+) + NADH(2-) + trichloroethene + H2O + dioxygen | intracellular | 1.14.12.11 | RHE_CH01347 or RHE_CH02643 or RHE_PE00444 or RHE_PF00389 | -